Pathway: Methane metabolism - Salmonella enterica subsp. enterica serovar Paratyphi B
KEGG pathway spq00680
Organism: Salmonella enterica subsp. enterica serovar Paratyphi B (Prokaryotes > Bacteria > Enterobacteria > Salmonella)
Projected from a reference pathway through KEGG orthologs, so not all of it need apply to this organism.
Class: Metabolism > Energy metabolism

## Serine biosynthesis, glycerate-3P => serine (module M00020, complete in this genome)
1) 3-Phospho-D-glycerate => 3-Phosphonooxypyruvate. 3-Phospho-D-glycerate + NAD+ <=> 3-Phosphonooxypyruvate + NADH + H+ (R01513, EC 1.1.1.95). Catalysed by D-3-phosphoglycerate dehydrogenase / 2-oxoglutarate reductase: SPAB_03816.
2) 3-Phosphonooxypyruvate => O-Phospho-L-serine. O-Phospho-L-serine + 2-Oxoglutarate <=> 3-Phosphonooxypyruvate + L-Glutamate (R04173, EC 2.6.1.52). Catalysed by phosphoserine aminotransferase: SPAB_02539.
3) O-Phospho-L-serine => L-Serine. O-Phospho-L-serine + H2O <=> L-Serine + Orthophosphate (R00582, EC 3.1.3.3). Catalysed by phosphoserine phosphatase: SPAB_05756.

## Formaldehyde assimilation, xylulose monophosphate pathway (module M00344, partly present)
1) Formaldehyde => Glycerone. Reaction R01440. No gene is listed for this step.
2) Glycerone => Glycerone phosphate. Reaction R01011. No gene is listed for this step.
3) Glycerone phosphate <=> D-Fructose 1,6-bisphosphate. D-Fructose 1,6-bisphosphate <=> Glycerone phosphate + D-Glyceraldehyde 3-phosphate (R01068, EC 4.1.2.13). Catalysed by fructose-bisphosphate aldolase, class II: SPAB_03826; fructose-bisphosphate aldolase, class I: SPAB_00882.
4) D-Fructose 1,6-bisphosphate => D-Fructose 6-phosphate. D-Fructose 1,6-bisphosphate + H2O <=> D-Fructose 6-phosphate + Orthophosphate (R00762, EC 3.1.3.11). Catalysed by fructose-1,6-bisphosphatase II: SPAB_05060; fructose-1,6-bisphosphatase I: SPAB_05556.

## Further reactions
- Glycine => L-Serine. 5,10-Methylenetetrahydrofolate + Glycine + H2O <=> Tetrahydrofolate + L-Serine (R00945, EC 2.1.2.1). Catalysed by glycine hydroxymethyltransferase: SPAB_00375.
- 2-Phospho-D-glycerate <=> Phosphoenolpyruvate. 2-Phospho-D-glycerate <=> Phosphoenolpyruvate + H2O (R00658, EC 4.2.1.11). Catalysed by enolase 1/2/3: SPAB_03665.
- Phosphoenolpyruvate => Oxaloacetate. Orthophosphate + Oxaloacetate <=> H2O + Phosphoenolpyruvate + CO2 (R00345, EC 4.1.1.31). Catalysed by phosphoenolpyruvate carboxylase: SPAB_05104.
- Oxaloacetate => (S)-Malate. (S)-Malate + NAD+ <=> Oxaloacetate + NADH + H+ (R00342, EC 1.1.1.37). Catalysed by malate dehydrogenase: SPAB_04185.
- Acetate <=> Acetyl phosphate. ATP + Acetate <=> ADP + Acetyl phosphate (R00315, EC 2.7.2.1). Catalysed by acetate kinase: SPAB_00637.
- Acetyl phosphate <=> Acetyl-CoA. Acetyl-CoA + Orthophosphate <=> CoA + Acetyl phosphate (R00230, EC 2.3.1.8). Catalysed by phosphate acetyltransferase: SPAB_00636.
- Acetate <=> Acetyl-CoA. ATP + Acetate + CoA <=> AMP + Diphosphate + Acetyl-CoA (R00235, EC 6.2.1.1). Catalysed by acetyl-CoA synthetase: SPAB_05270.
- (2R)-3-Sulfolactate => 3-Sulfopyruvate. (2R)-3-Sulfolactate + NAD+ <=> 3-Sulfopyruvate + NADH + H+ (R07136, EC 1.1.1.37). Catalysed by malate dehydrogenase: SPAB_04185.
- D-Fructose 6-phosphate => D-Fructose 1,6-bisphosphate. ATP + D-Fructose 6-phosphate <=> ADP + D-Fructose 1,6-bisphosphate (R00756, EC 2.7.1.11). Catalysed by 6-phosphofructokinase 1: SPAB_05034; 6-phosphofructokinase 2: SPAB_02014.
- L-Serine => 5,10-Methylenetetrahydromethanopterin. L-Serine + 5,6,7,8-Tetrahydromethanopterin <=> 5,10-Methylenetetrahydromethanopterin + Glycine + H2O (R09099, EC 2.1.2.1). Catalysed by glycine hydroxymethyltransferase: SPAB_00375.
- 2-Phospho-D-glycerate <=> 3-Phospho-D-glycerate (R01518, EC 5.4.2.11, 5.4.2.12). Catalysed by 2,3-bisphosphoglycerate-dependent phosphoglycerate mutase: SPAB_02750; 2,3-bisphosphoglycerate-independent phosphoglycerate mutase: SPAB_04601; 2,3-bisphosphoglycerate-dependent phosphoglycerate mutase: SPAB_05763.
- Formate => CO2. Formate + NAD+ <=> H+ + CO2 + NADH (R00519, EC 1.17.1.9). Catalysed by formate dehydrogenase iron-sulfur subunit: SPAB_04998; formate dehydrogenase subunit gamma: SPAB_04997.
- Pyruvate => Phosphoenolpyruvate. ATP + Pyruvate + H2O <=> AMP + Phosphoenolpyruvate + Orthophosphate (R00199, EC 2.7.9.2). Catalysed by pyruvate, water dikinase: SPAB_01985.
- S-(Hydroxymethyl)glutathione => S-Formylglutathione. S-(Hydroxymethyl)glutathione + NAD+ <=> S-Formylglutathione + NADH + H+ (R06983, EC 1.1.1.284). Catalysed by S-(hydroxymethyl)glutathione dehydrogenase / alcohol dehydrogenase: SPAB_01652.
- S-Formylglutathione => Formate. S-Formylglutathione + H2O <=> Formate + Glutathione (R00527, EC 3.1.2.12). Catalysed by S-formylglutathione hydrolase: SPAB_00818.
- Trimethylamine N-oxide => Trimethylamine. Trimethylamine + 2 Ferricytochrome c + H2O <=> Trimethylamine N-oxide + 2 Ferrocytochrome c + 2 H+ (R02560, EC 1.7.2.3). Catalysed by trimethylamine-N-oxide reductase (cytochrome c): SPAB_04758.

## Other genes on the map
- SPAB_04759: hypothetical protein [K03532]
- SPAB_04757: hypothetical protein [K03533]

## Modules complete in this genome
- Serine biosynthesis, glycerate-3P => serine (M00020)
